GCA_001729785.1 (dienerlab/2026_strain_course): wax esters biosynthesis II
Organism: an organism or community that the file does not name
33 reactions and 1 gene.

reaction | equation | compartment | EC | gene rule | PMID
Butanoate:CoA ligase (AMP-forming) | ATP + CoA + Butyrate -> PPi + H+ + AMP + Butyryl-CoA | cytosol | 6.2.1.2, 6.2.1.3 | CP017183_1_2543 | -
Palmitate:CoA ligase (AMP-forming) | ATP + CoA + Palmitate -> PPi + H+ + AMP + Palmitoyl-CoA | cytosol | 6.2.1.2, 6.2.1.3 | CP017183_1_2543 | -
FACOAL140(ISO) | ATP + CoA + fa1 -> PPi + AMP + fa1coa | cytosol | 6.2.1.2, 6.2.1.3 | CP017183_1_2543 | -
FACOAL150(anteiso) | ATP + CoA + fa4 -> PPi + AMP + fa4coa | cytosol | 6.2.1.2, 6.2.1.3 | CP017183_1_2543 | -
FACOAL150(ISO) | ATP + CoA + fa3 -> PPi + AMP + fa3coa | cytosol | 6.2.1.2, 6.2.1.3 | CP017183_1_2543 | -
FACOAL160(ISO) | ATP + CoA + fa6 -> PPi + AMP + fa6coa | cytosol | 6.2.1.2, 6.2.1.3 | CP017183_1_2543 | -
FACOAL170(anteiso) | ATP + CoA + fa12 -> PPi + AMP + fa12coa | cytosol | 6.2.1.2, 6.2.1.3 | CP017183_1_2543 | -
FACOAL170(ISO) | ATP + CoA + fa11 -> PPi + AMP + fa11coa | cytosol | 6.2.1.2, 6.2.1.3 | CP017183_1_2543 | -
acyl-coenzyme A ligase | ATP + CoA + Myristic acid -> PPi + H+ + AMP + Myristoyl-CoA | cytosol | 6.2.1.2, 6.2.1.3 | CP017183_1_2543 | -
fatty-acid-CoA ligase (decanoate transport via vectoral Co-A coupling) | ATP [cytosol] + CoA [cytosol] + H+ [extracellular space] + Decanoate [extracellular space] -> PPi [cytosol] + 2 H+ [cytosol] + AMP [cytosol] + Decanoyl-CoA [cytosol] | several | 6.2.1.2, 6.2.1.3 | CP017183_1_2543 | -
fatty-acid-CoA ligase (dodecanoate transport via vectoral Co-A coupling) | ATP [cytosol] + CoA [cytosol] + H+ [extracellular space] + ddca [extracellular space] -> PPi [cytosol] + 2 H+ [cytosol] + AMP [cytosol] + Lauroyl-CoA [cytosol] | several | 6.2.1.2, 6.2.1.3 | CP017183_1_2543 | -
fatty-acid-CoA ligase (tetradecanoate transport via vectoral Co-A coupling) | ATP [cytosol] + CoA [cytosol] + H+ [extracellular space] + Myristic acid [extracellular space] -> PPi [cytosol] + 2 H+ [cytosol] + AMP [cytosol] + Myristoyl-CoA [cytosol] | several | 6.2.1.2, 6.2.1.3 | CP017183_1_2543 | -
fatty-acid-CoA ligase (tetradecenoate transport via vectoral Co-A coupling) | ATP [cytosol] + CoA [cytosol] + H+ [extracellular space] + tetradecenoate [extracellular space] -> PPi [cytosol] + H+ [cytosol] + AMP [cytosol] + Tetradecenoyl-CoA [cytosol] | several | 6.2.1.2, 6.2.1.3 | CP017183_1_2543 | -
fatty-acid-CoA ligase (hexadecanoate transport via vectoral Co-A coupling) | ATP [cytosol] + CoA [cytosol] + H+ [extracellular space] + Palmitate [extracellular space] -> PPi [cytosol] + 2 H+ [cytosol] + AMP [cytosol] + Palmitoyl-CoA [cytosol] | several | 6.2.1.2, 6.2.1.3 | CP017183_1_2543 | -
fatty-acid-CoA ligase (hexadecenoate transport via vectoral Co-A coupling) | ATP [cytosol] + CoA [cytosol] + H+ [extracellular space] + hexadecenoate [extracellular space] -> PPi [cytosol] + H+ [cytosol] + AMP [cytosol] + Hexadecenoyl-CoA [cytosol] | several | 6.2.1.2, 6.2.1.3 | CP017183_1_2543 | -
fatty-acid-CoA ligase (octadecanoate transport via vectoral Co-A coupling) | ATP [cytosol] + CoA [cytosol] + H+ [extracellular space] + ocdca [extracellular space] -> PPi [cytosol] + 2 H+ [cytosol] + AMP [cytosol] + strcoa [cytosol] | several | 6.2.1.2, 6.2.1.3 | CP017183_1_2543 | -
fatty-acid-CoA ligase (octadecenoate transport via vectoral Co-A coupling) | ATP [cytosol] + CoA [cytosol] + H+ [extracellular space] + octadecenoate [extracellular space] -> PPi [cytosol] + H+ [cytosol] + AMP [cytosol] + Octadecenoyl-CoA [cytosol] | several | 6.2.1.2, 6.2.1.3 | CP017183_1_2543 | -
fatty-acid-CoA ligase (hexanoate transport via vectoral Co-A coupling) | ATP [cytosol] + CoA [cytosol] + H+ [extracellular space] + Hexanoate [extracellular space] -> PPi [cytosol] + 2 H+ [cytosol] + AMP [cytosol] + Hexanoyl-CoA [cytosol] | several | 6.2.1.2, 6.2.1.3 | CP017183_1_2543 | -
fatty-acid-CoA ligase (octanoate transport via vectoral Co-A coupling) | ATP [cytosol] + CoA [cytosol] + H+ [extracellular space] + octanoate [extracellular space] -> PPi [cytosol] + 2 H+ [cytosol] + AMP [cytosol] + Octanoyl-CoA [cytosol] | several | 6.2.1.2, 6.2.1.3 | CP017183_1_2543 | -
octanoyl-CoA ligase | ATP + CoA + octanoate -> PPi + H+ + AMP + Octanoyl-CoA | cytosol | 6.2.1.2, 6.2.1.3 | CP017183_1_2543 | -
fatty-acid--CoA ligase (octadecynoate) | ATP + CoA + octadecynoate -> PPi + AMP + Octadecynoyl-CoA | cytosol | 6.2.1.2, 6.2.1.3 | CP017183_1_2543 | -
acyl-coenzyme A ligase | ATP + CoA + ocdca -> PPi + H+ + AMP + strcoa | cytosol | 6.2.1.2, 6.2.1.3 | CP017183_1_2543 | -
acyl-coenzyme A ligase | ATP + CoA + ddca -> PPi + H+ + AMP + Lauroyl-CoA | cytosol | 6.2.1.2, 6.2.1.3 | CP017183_1_2543 | -
fatty-acid--CoA ligase (decanoate), peroxisomal | ATP + CoA + Decanoate -> PPi + H+ + AMP + Decanoyl-CoA | cytosol | 6.2.1.2, 6.2.1.3 | CP017183_1_2543 | -
fatty-acid--CoA ligase (Iso-C16:1) | ATP + CoA + Fatty acid (Iso-C16:1) <-> PPi + H+ + AMP + Iso-C16:1 CoA | cytosol | 6.2.1.2, 6.2.1.3 | CP017183_1_2543 | -
fatty-acid--CoA ligase (anteiso-C17:1) | ATP + CoA + Fatty acid (Anteiso-C17:1) <-> PPi + H+ + AMP + Anteiso-C17:1 CoA | cytosol | 6.2.1.2, 6.2.1.3 | CP017183_1_2543 | -
fatty-acid--CoA ligase (Iso-C17:1) | ATP + CoA + Fatty acid (Iso-C17:1) <-> PPi + H+ + AMP + Iso-C17:1 CoA | cytosol | 6.2.1.2, 6.2.1.3 | CP017183_1_2543 | -
fatty-acid--CoA ligase (Iso-C14:0) | ATP + CoA + fa1 -> PPi + AMP + Iso-C14:0 CoA | cytosol | 6.2.1.2, 6.2.1.3 | CP017183_1_2543 | -
fatty-acid--CoA ligase (anteiso-C15:0) | ATP + CoA + fa4 -> PPi + AMP + Anteiso-C15:0 CoA | cytosol | 6.2.1.2, 6.2.1.3 | CP017183_1_2543 | -
fatty-acid--CoA ligase (Iso-C15:0) | ATP + CoA + fa3 -> PPi + AMP + Iso-C15:0 CoA | cytosol | 6.2.1.2, 6.2.1.3 | CP017183_1_2543 | -
fatty-acid--CoA ligase (Iso-C16:0) | ATP + CoA + fa6 -> PPi + AMP + Iso-C16:0 CoA | cytosol | 6.2.1.2, 6.2.1.3 | CP017183_1_2543 | -
fatty-acid--CoA ligase (Iso-C17:0) | ATP + CoA + fa11 -> PPi + AMP + Iso-C17:0 CoA | cytosol | 6.2.1.2, 6.2.1.3 | CP017183_1_2543 | -
acyl coa transferase (c18:1(c9)) | ATP + CoA + Oleate -> PPi + H+ + AMP + cis-octadec-9-enoyl-coa | cytosol | 6.2.1.2, 6.2.1.3 | CP017183_1_2543 | -